Anaplerotic Reactions in Escherichia coli str. K-12 substr. MG1655
Subsystem of ijo1366_reduced (dmccloskey/SBaaS), a genome-scale metabolic model of Escherichia coli str. K-12 substr. MG1655. It holds 8 reactions and 10 genes.

1. Isocitrate lyase, EC 4.1.3.1
   Isocitrate -> Glyoxylate + Succinate  (cytoplasm)
   Genes: aceA

2. malate synthase, EC 2.3.3.9
   H2O + Glyoxylate + Acetyl-CoA -> L-Malate + H+ + CoA  (cytoplasm)
   Genes: aceB or glcB

3. malic enzyme (NAD), EC 1.1.1.38, 1.1.1.39
   L-Malate + NAD+ -> CO2 + NADH + Pyruvate  (cytoplasm)
   Genes: maeA

4. malic enzyme (NADP), EC 1.1.1.40
   NADP+ + L-Malate -> CO2 + NADPH + Pyruvate  (cytoplasm)
   Genes: maeB

5. inorganic diphosphatase, EC 3.6.1.1
   H2O + Diphosphate -> 2 Phosphate + H+  (cytoplasm)
   Genes: umpG or ppa or ppx

6. inorganic triphosphatase, EC 3.6.1.25
   H2O + Inorganic triphosphate -> Phosphate + Diphosphate + H+  (cytoplasm)
   Genes: ppx or umpG

7. phosphoenolpyruvate carboxylase, EC 4.1.1.31
   CO2 + H2O + Phosphoenolpyruvate -> Phosphate + H+ + Oxaloacetate  (cytoplasm)
   Genes: ppc

8. phosphoenolpyruvate carboxykinase, EC 4.1.1.49
   ATP + Oxaloacetate -> CO2 + Phosphoenolpyruvate + ADP  (cytoplasm)
   Genes: pck

Genes: aceA, aceB, glcB, maeA, maeB, umpG, ppa, ppx, ppc, pck